One subsystem of KBase model GCF_000008465.1, a genome-scale metabolic model of Idiomarina loihiensis L2TR: 19 reactions and 16 genes.
The model file names no subsystems; reactions are grouped by the subsystem or pathway that their identifiers have in BiGG, VMH, KEGG or MetaCyc, so a group may be only a fragment of its pathway.

- ATP + Shikimate <=> ADP + H+ + 3-phosphoshikimate in the cytosol. ATP:shikimate 3-phosphotransferase (EC 2.7.1.71), encoded by aroK.
- Phosphoenolpyruvate + 3-phosphoshikimate <=> Phosphate + 5-O--1-Carboxyvinyl-3-phosphoshikimate in the cytosol. Phosphoenolpyruvate:3-phosphoshikimate 5-O-(1-carboxyvinyl)-transferase (EC 2.5.1.19), encoded by aroA.
- 5-O--1-Carboxyvinyl-3-phosphoshikimate => Phosphate + Chorismate in the cytosol. 5-O-(1-Carboxyvinyl)-3-phosphoshikimate phosphate-lyase (chorismate-forming) (EC 4.2.3.5), encoded by aroC.
- L-Glutamine + Chorismate => Pyruvate + L-Glutamate + H+ + Anthranilate in the cytosol. Chorismate pyruvate-lyase (amino-accepting) (EC 4.1.3.27), encoded by IL_RS08965 and IL_RS08970.
- Anthranilate + PRPP => PPi + H+ + N-5-phosphoribosyl-anthranilate in the cytosol. N-(5-Phospho-D-ribosyl)anthranilate:pyrophosphate phosphoribosyl-transferase (EC 2.4.2.18), encoded by trpD.
- N-5-phosphoribosyl-anthranilate <=> 1-(2-carboxyphenylamino)-1-deoxyribulose 5-phosphate in the cytosol. N-(5-Phospho-beta-D-ribosyl)anthranilate ketol-isomerase (EC 5.3.1.24), encoded by trpCF.
- H+ + 1-(2-carboxyphenylamino)-1-deoxyribulose 5-phosphate => H2O + CO2 + Indoleglycerol phosphate in the cytosol. 1-(2-Carboxyphenylamino)-1-deoxy-D-ribulose-5-phosphate carboxy-lyase(cyclizing) (EC 4.1.1.48), encoded by trpCF.
- Indoleglycerol phosphate <=> Glyceraldehyde3-phosphate + indol in the cytosol. (1S,2R)-1-C-(indol-3-yl)glycerol 3-phosphate D-glyceraldehyde-3-phosphate-lyase (EC 4.1.2.8, 4.2.1.20), encoded by trpB and trpA.
- L-Serine + indol => H2O + L-Tryptophan in the cytosol. L-serine hydro-lyase (adding indole; L-tryptophan-forming) (EC 4.2.1.122, 4.2.1.20), encoded by trpB and trpA.
- NH3 + Chorismate => H2O + Pyruvate + H+ + Anthranilate in the cytosol. chorismate pyruvate-lyase (amino-accepting; anthranilate-forming) (EC 4.1.3.27), encoded by IL_RS08965 and IL_RS08970.
- Chorismate => Prephenate in the cytosol. Chorismate pyruvatemutase (EC 5.4.99.5), no gene assigned.
- NAD + Prephenate => NADH + CO2 + p-hydroxyphenylpyruvate in the cytosol. Prephenate:NAD+ oxidoreductase(decarboxylating) (EC 1.3.1.12), encoded by tyrA.
- NADP + Prephenate => NADPH + CO2 + p-hydroxyphenylpyruvate in the cytosol. Prephenate:NADP+ oxidoreductase(decarboxylating) (EC 1.3.1.13), encoded by tyrA.
- H+ + Prephenate => H2O + CO2 + Phenylpyruvate in the cytosol. prephenate hydro-lyase (decarboxylating; phenylpyruvate-forming) (EC 4.2.1.51, 4.2.1.91), encoded by IL_RS00205.
- Oxaloacetate + Pretyrosine <=> L-Aspartate + Prephenate in the cytosol. L-arogenate:2-oxoglutarate aminotransferase (EC 2.6.1.57, 2.6.1.78), encoded by hisC.
- NADP + Shikimate <=> NADPH + H+ + 3-Dehydroshikimate in the cytosol. Shikimate:NADP+ 3-oxidoreductase (EC 1.1.1.25, 1.1.1.282), encoded by aroE.
- H2O + Phosphoenolpyruvate + D-Erythrose4-phosphate => Phosphate + DAHP in the cytosol. Phosphoenolpyruvate:D-erythrose-4-phosphate C-(1-carboxyvinyl)transferase (phosphate hydrolysing, 2-carboxy-2-oxoethyl-forming) (EC 2.5.1.54, 4.1.2.15), encoded by IL_RS06775.
- DAHP => Phosphate + 5-Dehydroquinate in the cytosol. 2-Dehydro-3-deoxy-D-arabino-heptonate 7-phosphate phosphate-lyase (cyclyzing) (EC 4.2.3.4), encoded by aroB.
- 5-Dehydroquinate => H2O + 3-Dehydroshikimate in the cytosol. 3-Dehydroquinate hydro-lyase (EC 4.2.1.10), encoded by aroQ.

Subsystem: Phenylalanine, tyrosine and tryptophan biosynthesis